Streptomycin biosynthesis in Acinetobacter pittii TG6411
Subsystem of Acinetobacter_pittii_TG6411_SEED_model (opencobra/COBRA.papers), a genome-scale metabolic model of Acinetobacter pittii TG6411. It holds 5 reactions and 8 genes.
The model file names no subsystems; reactions are grouped by the subsystem or pathway that their identifiers have in BiGG, VMH, KEGG or MetaCyc, so a group may be only a fragment of its pathway.

1. dTTP:alpha-D-glucose-1-phosphate thymidylyltransferase, EC 2.7.7.24
   Glucose-1-phosphate + TTP ⇌ PPi + dTDPglucose  (cytosol_0)
   Genes: B801_RS0117010 or WP_016802687.1

2. dTDPglucose 4,6-hydro-lyase, EC 4.2.1.46
   dTDPglucose → H2O + dTDP-4-oxo-6-deoxy-D-glucose  (cytosol_0)
   Genes: WP_017400309.1 or B801_RS0117000

3. dTDP-4-dehydro-6-deoxy-D-glucose 3,5-epimerase, EC 5.1.3.13
   dTDP-4-oxo-6-deoxy-D-glucose ⇌ dTDP-4-oxo-L-rhamnose  (cytosol_0)
   Genes: WP_017400311.1 or B801_RS0117015

4. dTDP-6-deoxy-L-mannose:NADP+ 4-oxidoreductase, EC 1.1.1.133
   NADP + dTDP-rhamnose ⇌ NADPH + H+ + dTDP-4-oxo-L-rhamnose  (cytosol_0)
   Genes: B801_RS0117005 or B801_RS0117005

5. 1D myo Inositol 3 phosphate phosphohydrolase, EC 3.1.3.25
   H2O + Inositol 3-phosphate → Phosphate + L-Inositol  (cytosol_0)
   Genes: B801_RS0118315